Tryptophan metabolism in Geobacillus sp. (strain Y412MC10)
Subsystem of Path2Models BMID000000141265, a genome-scale metabolic model of Geobacillus sp. (strain Y412MC10). It holds 13 reactions and 13 genes.
The model assigns no subsystems; reactions are grouped by the KEGG pathway of their KEGG reaction, so a group may be only a fragment of its pathway. Arrows are two-way because the pipeline did not curate directions.

1. R02670 (MNXR46091_i), EC 1.11.1.21, 1.11.1.6
   2 H(+) + 2 hydrogen peroxide + 2 superoxide + Cinnavalininate <=> 2 3-hydroxyanthranilate + 4 dioxygen  (intracellular)
   Genes: GYMC10_3205 or GYMC10_3638 or GYMC10_5981 or GYMC10_6004
   KEGG R02670

2. substrate,reduced-flaboprotein:oxygen oxidoreductase (RH-hydroxylating or -epoxidizing) (MNXR21194_i), EC 1.14.14.1
   H2O + an oxidized flavoprotein + 6-hydroxymelatonin <=> melatonin + a reduced flavoprotein + dioxygen  (intracellular)
   Genes: GYMC10_2763
   KEGG R03629

3. 5-Hydroxykynurenamine:oxygen oxidoreductase(deaminating)(flavin-containing) (MNXR280_i), EC 1.4.3.4
   H2O + 5-hydroxykynurenamine + dioxygen <=> NH4(+) + H2O + hydrogen peroxide + quinoline-4,6-diol  (intracellular)
   Genes: GYMC10_0703
   KEGG R04908

4. 3-Hydroxykynurenamine:oxygen oxidoreductase(deaminating)(flavin-containing) (MNXR54910_i), EC 1.4.3.4
   dioxygen + 3-Hydroxykynurenamine <=> NH4(+) + hydrogen peroxide + quinoline-4,8-diol  (intracellular)
   Genes: GYMC10_0703
   KEGG R04907

5. 5-Hydroxytryptamine:oxygen oxidoreductase(deaminating)(flavin-containing) (MNXR276_i), EC 1.4.3.21, 1.4.3.22, 1.4.3.4
   H(+) + H2O + serotonin + dioxygen <=> H(+) + (5-hydroxyindol-3-yl)acetaldehyde + NH4(+) + hydrogen peroxide  (intracellular)
   Genes: GYMC10_0703
   KEGG R02908

6. 5-Hydroxyindoleacetaldehyde:NAD+ oxidoreductase (MNXR275_i), EC 1.2.1.3
   2 H(+) + NADH(2-) + (5-hydroxyindol-3-yl)acetate <=> (5-hydroxyindol-3-yl)acetaldehyde + H2O + NAD(+)  (intracellular)
   Genes: GYMC10_3269 or GYMC10_5434
   KEGG R04903

7. 5-hydroxyindoleacetaldehyde:oxygen oxidoreductase (MNXR274_i), EC 1.2.3.1
   H(+) + (5-hydroxyindol-3-yl)acetate + hydrogen peroxide <=> (5-hydroxyindol-3-yl)acetaldehyde + H2O + dioxygen  (intracellular)
   Genes: GYMC10_3269 or GYMC10_5434
   KEGG R04904

8. Tryptamine:oxygen oxidoreductase(deaminating) (MNXR5148_i), EC 1.4.3.21, 1.4.3.22, 1.4.3.4
   H(+) + H2O + dioxygen + tryptaminium <=> H(+) + NH4(+) + hydrogen peroxide + indole-3-acetaldehyde  (intracellular)
   Genes: GYMC10_0703
   KEGG R02173

9. Indole-3-acetaldehyde:NAD+ oxidoreductase (MNXR654_i), EC 1.2.1.3
   H2O + indole-3-acetaldehyde + NAD(+) <=> 2 H(+) + NADH(2-) + indole-3-acetate  (intracellular)
   Genes: GYMC10_3269 or GYMC10_5434
   KEGG R02678

10. Indole-3-acetamide amidohydrolase (MNXR55042_i), EC 3.5.1.4
   H2O + indole-3-acetamide <=> NH4(+) + indole-3-acetate  (intracellular)
   Genes: GYMC10_3900 or GYMC10_6044
   KEGG R03096

11. (S)-3-Hydroxybutanoyl-CoA:NAD+ oxidoreductase (MNXR2899_i), EC 1.1.1.157, 1.1.1.211, 1.1.1.35
   H(+) + NADH(2-) + acetoacetyl-CoA(4-) <=> (S)-3-hydroxybutanoyl-CoA(4-) + NAD(+)  (intracellular)
   Genes: GYMC10_0260 or GYMC10_2248
   KEGG R01975

12. 2-oxoadipate dehydrogenase complex (MNXR103_i), EC 1.2.1.52, 1.2.4.2, 1.8.1.4, 2.3.1.61
   CoA + 2-oxoadipate(2-) + NAD(+) <=> NADH(2-) + CO(2) + glutaryl-CoA(5-)  (intracellular)
   Genes: GYMC10_4029
   KEGG R01933

13. R04293 (MNXR4558_i)
   H2O + quinolinate(2-) <=> cis,cis-2-amino-3-(3-oxoprop-1-enyl)but-2-enedioate  (intracellular)
   KEGG R04293

Genes: GYMC10_0260, GYMC10_2248, GYMC10_3205, GYMC10_3638, GYMC10_5981, GYMC10_6004, GYMC10_2763, GYMC10_0703, GYMC10_4029, GYMC10_3269, GYMC10_5434, GYMC10_3900, GYMC10_6044